A KEGG organism pathway
Organism: Bacillus thuringiensis serovar thuringiensis IS5056 (Prokaryotes > Bacteria > Bacilli > Bacillus)
Genes are placed on KEGG's reference pathway by orthology. The organism may not use every step.
Only part of this genome's gene assignments is listed here.

[Reaction sequence 1]
Step 1: Pyruvate + Thiamin diphosphate => 2-(alpha-Hydroxyethyl)thiamine diphosphate. Pyruvate + Thiamin diphosphate <=> 2-(alpha-Hydroxyethyl)thiamine diphosphate + CO2 (R00014, EC 1.2.4.1). Catalysed by pyruvate dehydrogenase E1 component subunit alpha: H175_ch4040; pyruvate dehydrogenase E1 component subunit beta: H175_ch4039.
Step 2: 2-(alpha-Hydroxyethyl)thiamine diphosphate + Enzyme N6-(lipoyl)lysine <=> [Dihydrolipoyllysine-residue acetyltransferase] S-acetyldihydrolipoyllysine + Thiamin diphosphate (R03270, EC 1.2.4.1). Catalysed by pyruvate dehydrogenase E1 component subunit alpha: H175_ch4040; pyruvate dehydrogenase E1 component subunit beta: H175_ch4039.
Step 3: [Dihydrolipoyllysine-residue acetyltransferase] S-acetyldihydrolipoyllysine => Acetyl-CoA + Enzyme N6-(dihydrolipoyl)lysine. Acetyl-CoA + Enzyme N6-(dihydrolipoyl)lysine <=> CoA + [Dihydrolipoyllysine-residue acetyltransferase] S-acetyldihydrolipoyllysine (R02569, EC 2.3.1.12). Catalysed by pyruvate dehydrogenase E2 component (dihydrolipoyllysine-residue acetyltransferase): H175_ch2815, H175_ch4038.
- Alternative to steps 1-3: Pyruvate => Acetyl-CoA. Pyruvate + CoA + NAD+ <=> Acetyl-CoA + CO2 + NADH + H+ (R00209, EC 1.2.1.104). Catalysed by pyruvate dehydrogenase E1 component subunit alpha: H175_ch4040; pyruvate dehydrogenase E1 component subunit beta: H175_ch4039; dihydrolipoyl dehydrogenase: H175_ch2814, H175_ch4037, H175_ch4245; pyruvate dehydrogenase E2 component (dihydrolipoyllysine-residue acetyltransferase): H175_ch2815, H175_ch4038.
Step 4: Enzyme N6-(dihydrolipoyl)lysine <=> Enzyme N6-(lipoyl)lysine. Enzyme N6-(dihydrolipoyl)lysine + NAD+ <=> Enzyme N6-(lipoyl)lysine + NADH + H+ (R07618, EC 1.8.1.4). Catalysed by dihydrolipoyl dehydrogenase: H175_ch2814, H175_ch4037, H175_ch4245.

[Reaction sequence 2]
Step 1: Glycine + Lipoylprotein <=> [Protein]-S8-aminomethyldihydrolipoyllysine + CO2 (R03425, EC 1.4.4.2). Catalysed by glycine cleavage system P protein (glycine dehydrogenase) subunit 1: H175_ch4309; glycine cleavage system P protein (glycine dehydrogenase) subunit 2: H175_ch4308.
Step 2: [Protein]-S8-aminomethyldihydrolipoyllysine + Tetrahydrofolate <=> Dihydrolipoylprotein + 5,10-Methylenetetrahydrofolate + Ammonia (R04125, EC 2.1.2.10). Catalysed by glycine cleavage system T protein (aminomethyltransferase): H175_ch4310.
Step 3: Dihydrolipoylprotein <=> Lipoylprotein. Dihydrolipoylprotein + NAD+ <=> Lipoylprotein + NADH + H+ (R03815, EC 1.8.1.4). Catalysed by dihydrolipoyl dehydrogenase: H175_ch2814, H175_ch4037, H175_ch4245.
Step 4: From the substrate of step 2: Glycine + Tetrahydrofolate => Ammonia + 5,10-Methylenetetrahydrofolate. Glycine + Tetrahydrofolate + NAD+ <=> 5,10-Methylenetetrahydrofolate + Ammonia + CO2 + NADH + H+ (R01221, EC 1.4.1.27). Catalysed by glycine cleavage system P protein (glycine dehydrogenase) subunit 1: H175_ch4309; glycine cleavage system P protein (glycine dehydrogenase) subunit 2: H175_ch4308; dihydrolipoyl dehydrogenase: H175_ch2814, H175_ch4037, H175_ch4245; glycine cleavage system T protein (aminomethyltransferase): H175_ch4310; glycine cleavage system H protein: H175_ch5131.

[Further reactions]
- Links Enzyme N6-(dihydrolipoyl)lysine + 2-Methylpropanoyl-CoA and [Dihydrolipoyllysine-residue (2-methylpropanoyl)transferase] S-(2-methylpropanoyl)dihydrolipoyllysine. 2-Methylpropanoyl-CoA + Enzyme N6-(dihydrolipoyl)lysine <=> CoA + [Dihydrolipoyllysine-residue (2-methylpropanoyl)transferase] S-(2-methylpropanoyl)dihydrolipoyllysine (R02662, EC 2.3.1.168). Catalysed by 2-oxoisovalerate dehydrogenase E2 component (dihydrolipoyl transacylase): H175_ch4242.
- Links Enzyme N6-(dihydrolipoyl)lysine + (S)-2-Methylbutanoyl-CoA and [Dihydrolipoyllysine-residue (2-methylpropanoyl)transferase] S-(2-methylbutanoyl)dihydrolipoyllysine. (S)-2-Methylbutanoyl-CoA + Enzyme N6-(dihydrolipoyl)lysine <=> CoA + [Dihydrolipoyllysine-residue (2-methylpropanoyl)transferase] S-(2-methylbutanoyl)dihydrolipoyllysine (R03174, EC 2.3.1.168). Catalysed by 2-oxoisovalerate dehydrogenase E2 component (dihydrolipoyl transacylase): H175_ch4242.
- Links Enzyme N6-(dihydrolipoyl)lysine + 3-Methylbutanoyl-CoA and [Dihydrolipoyllysine-residue (2-methylpropanoyl)transferase] S-(3-methylbutanoyl)dihydrolipoyllysine. 3-Methylbutanoyl-CoA + Enzyme N6-(dihydrolipoyl)lysine <=> CoA + [Dihydrolipoyllysine-residue (2-methylpropanoyl)transferase] S-(3-methylbutanoyl)dihydrolipoyllysine (R04097, EC 2.3.1.168). Catalysed by 2-oxoisovalerate dehydrogenase E2 component (dihydrolipoyl transacylase): H175_ch4242.
- 2-Oxoglutarate + Thiamin diphosphate => 3-Carboxy-1-hydroxypropyl-ThPP. 2-Oxoglutarate + Thiamin diphosphate <=> 3-Carboxy-1-hydroxypropyl-ThPP + CO2 (R00621, EC 1.2.4.2). Catalysed by 2-oxoglutarate dehydrogenase E1 component: H175_ch1207.
- 3-Carboxy-1-hydroxypropyl-ThPP + Enzyme N6-(lipoyl)lysine <=> [Dihydrolipoyllysine-residue succinyltransferase] S-succinyldihydrolipoyllysine + Thiamin diphosphate (R03316, EC 1.2.4.2). Catalysed by 2-oxoglutarate dehydrogenase E1 component: H175_ch1207.
- Links Thiamin diphosphate + 3-Methyl-2-oxobutanoic acid and 2-Methyl-1-hydroxypropyl-ThPP. 3-Methyl-2-oxobutanoic acid + Thiamin diphosphate <=> 2-Methyl-1-hydroxypropyl-ThPP + CO2 (R07599, EC 1.2.4.4). Catalysed by 2-oxoisovalerate dehydrogenase E1 component subunit alpha: H175_ch4244.
- Links 2-Methyl-1-hydroxypropyl-ThPP + Enzyme N6-(lipoyl)lysine and Thiamin diphosphate + [Dihydrolipoyllysine-residue (2-methylpropanoyl)transferase] S-(2-methylpropanoyl)dihydrolipoyllysine. 2-Methyl-1-hydroxypropyl-ThPP + Enzyme N6-(lipoyl)lysine <=> [Dihydrolipoyllysine-residue (2-methylpropanoyl)transferase] S-(2-methylpropanoyl)dihydrolipoyllysine + Thiamin diphosphate (R07600, EC 1.2.4.4). Catalysed by 2-oxoisovalerate dehydrogenase E1 component subunit alpha: H175_ch4244.
- Links Thiamin diphosphate + 4-Methyl-2-oxopentanoate and 3-Methyl-1-hydroxybutyl-ThPP. 4-Methyl-2-oxopentanoate + Thiamin diphosphate <=> 3-Methyl-1-hydroxybutyl-ThPP + CO2 (R07601, EC 1.2.4.4). Catalysed by 2-oxoisovalerate dehydrogenase E1 component subunit alpha: H175_ch4244.
- Links 3-Methyl-1-hydroxybutyl-ThPP + Enzyme N6-(lipoyl)lysine and Thiamin diphosphate + [Dihydrolipoyllysine-residue (2-methylpropanoyl)transferase] S-(3-methylbutanoyl)dihydrolipoyllysine. 3-Methyl-1-hydroxybutyl-ThPP + Enzyme N6-(lipoyl)lysine <=> [Dihydrolipoyllysine-residue (2-methylpropanoyl)transferase] S-(3-methylbutanoyl)dihydrolipoyllysine + Thiamin diphosphate (R07602, EC 1.2.4.4). Catalysed by 2-oxoisovalerate dehydrogenase E1 component subunit alpha: H175_ch4244.
- Links Thiamin diphosphate + (S)-3-Methyl-2-oxopentanoic acid and 2-Methyl-1-hydroxybutyl-ThPP. (S)-3-Methyl-2-oxopentanoic acid + Thiamin diphosphate <=> 2-Methyl-1-hydroxybutyl-ThPP + CO2 (R07603, EC 1.2.4.4). Catalysed by 2-oxoisovalerate dehydrogenase E1 component subunit alpha: H175_ch4244.
- Links 2-Methyl-1-hydroxybutyl-ThPP + Enzyme N6-(lipoyl)lysine and Thiamin diphosphate + [Dihydrolipoyllysine-residue (2-methylpropanoyl)transferase] S-(2-methylbutanoyl)dihydrolipoyllysine. 2-Methyl-1-hydroxybutyl-ThPP + Enzyme N6-(lipoyl)lysine <=> [Dihydrolipoyllysine-residue (2-methylpropanoyl)transferase] S-(2-methylbutanoyl)dihydrolipoyllysine + Thiamin diphosphate (R07604, EC 1.2.4.4). Catalysed by 2-oxoisovalerate dehydrogenase E1 component subunit alpha: H175_ch4244.
- [Dihydrolipoyllysine-residue succinyltransferase] S-glutaryldihydrolipoyllysine => Enzyme N6-(dihydrolipoyl)lysine + Glutaryl-CoA. Glutaryl-CoA + Enzyme N6-(dihydrolipoyl)lysine <=> CoA + [Dihydrolipoyllysine-residue succinyltransferase] S-glutaryldihydrolipoyllysine (R02571, EC 2.3.1.61). Catalysed by 2-oxoglutarate dehydrogenase E2 component (dihydrolipoamide succinyltransferase): H175_ch1206.
- [Dihydrolipoyllysine-residue succinyltransferase] S-succinyldihydrolipoyllysine => Succinyl-CoA + Enzyme N6-(dihydrolipoyl)lysine. Succinyl-CoA + Enzyme N6-(dihydrolipoyl)lysine <=> CoA + [Dihydrolipoyllysine-residue succinyltransferase] S-succinyldihydrolipoyllysine (R02570, EC 2.3.1.61). Catalysed by 2-oxoglutarate dehydrogenase E2 component (dihydrolipoamide succinyltransferase): H175_ch1206.

Name of this pathway: Lipoic acid metabolism - Bacillus thuringiensis serovar thuringiensis IS5056
KEGG pathway btht00785
Class: Metabolism > Metabolism of cofactors and vitamins

[Modules complete in this genome]
- Glycine cleavage system (M00621)
- Pyruvate oxidation, pyruvate => acetyl-CoA (M00307)
